Cardiolipin Biosynthesis CL(22:5(7Z,10Z,13Z,16Z,19Z)/16:1(9Z)/22:5(7Z,10Z,13Z,16Z,19Z)/22:5(4Z,7Z,10Z,13Z,16Z)) (SMP0080255, PW081271)

Organism: Bos taurus
Category: Metabolic

Reactions and transport
1. NADH + Dihydroxyacetone phosphate + Hydrogen Ion => NAD + Glycerol 3-phosphate; catalyst: Glycerol-3-phosphate dehydrogenase [NAD(+)], cytoplasmic (GPD1)
2. Clupanodonoyl-CoA + Glycerol 3-phosphate => Coenzyme A + LPA(22:5(7Z,10Z,13Z,16Z,19Z)/0:0); catalyst: Dihydroxyacetone phosphate acyltransferase (GNPAT)
3. LPA(22:5(7Z,10Z,13Z,16Z,19Z)/0:0) + Palmitoleyl-CoA => Coenzyme A + PA(22:5(7Z,10Z,13Z,16Z,19Z)/16:1(9Z)); catalyst: 1-acyl-sn-glycerol-3-phosphate acyltransferase delta (AGPAT4)
4. Transport: PA(22:5(7Z,10Z,13Z,16Z,19Z)/16:1(9Z)) [Mitochondrial Outer Membrane] => PA(22:5(7Z,10Z,13Z,16Z,19Z)/16:1(9Z)) [Mitochondrial Inner Membrane]
5. Cytidine triphosphate + PA(22:5(7Z,10Z,13Z,16Z,19Z)/16:1(9Z)) => Pyrophosphate + CDP-DG(22:5(7Z,10Z,13Z,16Z,19Z)/16:1(9Z)); catalyst: Phosphatidate cytidylyltransferase 2 (CDS2); EC 2.7.7.41
6. Glycerol 3-phosphate + CDP-DG(22:5(7Z,10Z,13Z,16Z,19Z)/16:1(9Z)) => Cytidine monophosphate + PGP(22:5(7Z,10Z,13Z,16Z,19Z)/16:1(9Z)); catalyst: CDP-diacylglycerol--glycerol-3-phosphate 3-phosphatidyltransferase, mitochondrial (PGS1); EC 2.7.8.5
7. Water + PGP(22:5(7Z,10Z,13Z,16Z,19Z)/16:1(9Z)) => PG(22:5(7Z,10Z,13Z,16Z,19Z)/16:1(9Z)) + Phosphate; catalyst: Protein tyrosine phosphatase, mitochondrial 1 (PTPMT1)
8. PG(22:5(7Z,10Z,13Z,16Z,19Z)/16:1(9Z)) + CDP-DG(22:5(7Z,10Z,13Z,16Z,19Z)/22:5(4Z,7Z,10Z,13Z,16Z)) => Cytidine monophosphate + CL(22:5(7Z,10Z,13Z,16Z,19Z)/16:1(9Z)/22:5(7Z,10Z,13Z,16Z,19Z)/22:5(4Z,7Z,10Z,13Z,16Z)); catalyst: CRLS1 protein (CRLS1)

Linked pathways
Glycolysis via Dihydroxyacetone phosphate

Proteins
Glycerol-3-phosphate dehydrogenase [NAD(+)], cytoplasmic (GPD1, Q5EA88); Phosphatidate cytidylyltransferase 2 (CDS2, A0JNC1); Dihydroxyacetone phosphate acyltransferase (GNPAT, A4IF87); CDP-diacylglycerol--glycerol-3-phosphate 3-phosphatidyltransferase, mitochondrial (PGS1, Q2KJ28); CRLS1 protein (CRLS1, A5PJS7); Protein tyrosine phosphatase, mitochondrial 1 (PTPMT1, Q2NKZ7); 1-acyl-sn-glycerol-3-phosphate acyltransferase delta (AGPAT4, Q5E9R2)

Metabolites
CDP-DG(22:5(7Z,10Z,13Z,16Z,19Z)/16:1(9Z)); CDP-DG(22:5(7Z,10Z,13Z,16Z,19Z)/22:5(4Z,7Z,10Z,13Z,16Z)); CL(22:5(7Z,10Z,13Z,16Z,19Z)/16:1(9Z)/22:5(7Z,10Z,13Z,16Z,19Z)/22:5(4Z,7Z,10Z,13Z,16Z)); Clupanodonoyl-CoA; Coenzyme A; Cytidine monophosphate; Cytidine triphosphate; Dihydroxyacetone phosphate; Glycerol 3-phosphate; Hydrogen Ion; LPA(22:5(7Z,10Z,13Z,16Z,19Z)/0:0); NAD; NADH; PA(22:5(7Z,10Z,13Z,16Z,19Z)/16:1(9Z)); PG(22:5(7Z,10Z,13Z,16Z,19Z)/16:1(9Z)); PGP(22:5(7Z,10Z,13Z,16Z,19Z)/16:1(9Z)); Palmitoleyl-CoA; Phosphate; Pyrophosphate; Water

Description
Cardiolipin (CL) is an important component of the inner mitochondrial membrane where it constitutes about 20% of the total lipid composition. It is essential for the optimal function of numerous enzymes that are involved in mitochondrial energy metabolism. (Wikipedia) Cardiolipin biosynthesis occurs mainly in the mitochondria, but there also exists an alternative synthesis route for CDP-diacylglycerol that takes place in the endoplasmic reticulum. This second route may supplement this pathway. All membrane-localized enzymes are coloured dark green in the image. First, dihydroxyacetone phosphate (or glycerone phosphate) from glycolysis is used by the cytosolic enzyme glycerol-3-phosphate dehydrogenase [NAD(+)] to synthesize sn-glycerol 3-phosphate. Second, the mitochondrial outer membrane enzyme glycerol-3-phosphate acyltransferase esterifies an acyl-group to the sn-1 position of sn-glycerol 3-phosphate to form 1-acyl-sn-glycerol 3-phosphate (lysophosphatidic acid or LPA). Third, the enzyme 1-acyl-sn-glycerol-3-phosphate acyltransferase converts LPA into phosphatidic acid (PA or 1,2-diacyl-sn-glycerol 3-phosphate) by esterifying an acyl-group to the sn-2 position of the glycerol backbone. PA is then transferred to the inner mitochondrial membrane to continue cardiolipin synthesis. Fourth, magnesium-dependent phosphatidate cytidylyltransferase catalyzes the conversion of PA into CDP-diacylglycerol. Fifth, CDP-diacylglycerol--glycerol-3-phosphate 3-phosphatidyltransferase synthesizes phosphatidylglycerophosphate (PGP). Sixth, phosphatidylglycerophosphatase and protein-tyrosine phosphatase dephosphorylates PGP to form phosphatidylglycerol (PG). Last, cardiolipin synthase catalyzes the synthesis of cardiolipin by transferring a phosphatidyl group from a second CDP-diacylglycerol to PG. It requires a divalent metal cation cofactor.